Alanine, aspartate and glutamate metabolism in an organism or community that the file does not name
Subsystem of tscotoductus (SophiaSantos/DesignOptimizationMicrobialCommunities), a genome-scale metabolic model of an organism or community that the file does not name. It holds 11 reactions.
The model file names no subsystems; reactions are grouped by the subsystem or pathway that their identifiers have in BiGG, VMH, KEGG or MetaCyc, so a group may be only a fragment of its pathway.

1. (S)-1-Pyrroline-5-carboxylate + NADP+ + 2 H2O <=> L-Glutamate + NADPH + H+ (R00708__cytop)
   NADP+ + (S)-1-Pyrroline-5-carboxylate + 2 H2O <=> NADPH + L-Glutamate + H+  (cytoplasmic)

2. L-Glutamine + D-Fructose 6-phosphate <=> L-Glutamate + D-Glucosamine 6-phosphate (R00768__cytop)
   L-Glutamine + D-Fructose 6-phosphate <=> D-Glucosamine 6-phosphate + L-Glutamate  (cytoplasmic)

3. ATP + L-Glutamate + Ammonia => ADP + Orthophosphate + L-Glutamine (R00253__cytop)
   Ammonia + ATP + L-Glutamate => L-Glutamine + ADP + Orthophosphate  (cytoplasmic)

4. ATP + L-Aspartate + L-Glutamine + H2O => AMP + Diphosphate + L-Asparagine + L-Glutamate (R00578__cytop)
   L-Glutamine + L-Aspartate + ATP + H2O => Diphosphate + L-Asparagine + AMP + L-Glutamate  (cytoplasmic)

5. H2O + NADP+ + L-Glutamate => NADPH + Ammonia + 2-Oxoglutarate + H+ (R00248__cytop)
   NADP+ + H2O + L-Glutamate => NADPH + Ammonia + 2-Oxoglutarate + H+  (cytoplasmic)

6. L-Glutamate + Oxaloacetate <=> 2-Oxoglutarate + L-Aspartate (R00355__cytop)
   Oxaloacetate + L-Glutamate <=> L-Aspartate + 2-Oxoglutarate  (cytoplasmic)

7. ATP + L-Citrulline + L-Aspartate => AMP + Diphosphate + N-(L-Arginino)succinate (R01954__cytop)
   L-Aspartate + L-Citrulline + ATP => Diphosphate + N-(L-Arginino)succinate + AMP  (cytoplasmic)

8. N-(L-Arginino)succinate <=> Fumarate + L-Arginine (R01086__cytop)
   N-(L-Arginino)succinate <=> Fumarate + L-Arginine  (cytoplasmic)

9. L-Aspartate + H2O + Oxygen => Oxaloacetate + Ammonia + Hydrogen peroxide (R00357__cytop)
   Oxygen + L-Aspartate + H2O => Ammonia + Hydrogen peroxide + Oxaloacetate  (cytoplasmic)

10. (S)-1-Pyrroline-5-carboxylate + NAD+ + 2 H2O <=> L-Glutamate + NADH + H+ (R00707__cytop)
   (S)-1-Pyrroline-5-carboxylate + NAD+ + 2 H2O <=> NADH + L-Glutamate + H+  (cytoplasmic)

11. L-Alanine + Glyoxylate <=> Pyruvate + Glycine (R00369__cytop)
   Glyoxylate + L-Alanine <=> Glycine + Pyruvate  (cytoplasmic)